The Consensus Genome-Scale Metabolic Model of Yeast (hongzhonglu/digital_cell_course): Dipeptidases
Organism: Saccharomyces cerevisiae S288C
9 reactions.

reaction | equation | compartment | EC | gene rule | PMID
dipeptidase | H2O + Gly-Met => L-methionine + L-glycine | vacuole | 3.4.13.18 | - | -
dipeptidase | H2O + Ala-Asp => L-aspartate + L-alanine | vacuole | 3.4.13.18 | - | -
L-alanyl-gamma-L-glutamate peptidase | H2O + Ala-Glu => L-glutamate + L-alanine | vacuole | 3.4.13.18 | - | -
cytosol nonspecific dipeptidase | H2O + Ala-Gln => L-glutamine + L-alanine | vacuole | 3.4.13.18 | - | -
Cytosol non-specific dipeptidase | H2O + Ala-His => L-histidine + L-alanine | vacuole | 3.4.13.18 | - | -
Cytosol non-specific dipeptidase | H2O + Ala-Thr => L-alanine + L-threonine | vacuole | 3.4.13.18 | - | -
Cytosol non-specific dipeptidase | H2O + Gly-Asn => L-asparagine + L-glycine | vacuole | 3.4.13.18 | - | -
Cytosol non-specific dipeptidase | H2O + Gly-Gln => L-glutamine + L-glycine | vacuole | 3.4.13.18 | - | -
cytosol nonspecific dipeptidase | H2O + Gly-Glu => L-glutamate + L-glycine | vacuole | 3.4.13.18 | - | -